AGORA2 Staphylococcus aureus subsp aureus 21264: Drug metabolism
Organism: Staphylococcus aureus subsp aureus 21264
4 reactions and 3 genes.

- 5-Aminosalicylic Acid (Mesalamine) [extracellular space] + Acetyl-CoA [cytosol] -> N-Acetyl-5-Aminosalicylic Acid [extracellular space] + CoA [cytosol]. 5-aminosalicylic acid acetylation, encoded by 904746.3.1342_49.peg.
- O2 [extracellular space] + R788 (Fostamatinib) [extracellular space] -> CO2 [extracellular space] + H+ [cytosol] + phosphate [cytosol] + R406 [extracellular space]. Glycerone Phosphate Phosphohydrolase (Fostamatinib), encoded by 904746.3.511.peg.
- Gemcitabine + H2O + H+ -> 2,2-Difluorodeoxyuridine + Ammonium in the cytosol. Cytidine Deaminase (Gemcitabine), encoded by 904746.3.717.peg.
- Acetyl-CoA [cytosol] + Isoniazid [extracellular space] <-> N-Acetylisoniazid [extracellular space] + CoA [cytosol]. 5-aminosalicylic acid acetylation, encoded by 904746.3.1342_49.peg.